Nucleotide Salvage Pathway in Clostridioides difficile R20291
Subsystem of Clostridium difficile R20291 (cgj-tang/MAMBO_MCMC_run), a genome-scale metabolic model of Clostridioides difficile R20291. It holds 64 reactions and 39 genes.
The model file names no subsystems; reactions are grouped by the subsystem or pathway that their identifiers have in BiGG, VMH, KEGG or MetaCyc, so a group may be only a fragment of its pathway.

reaction | equation | compartment | EC | gene rule | PMID
ADK1: adenylate kinase | AMP + ATP ⇌ 2 ADP | cytosol | 2.7.4.3 | 645463.20.peg.104 | -
ADK3: adentylate kinase (GTP) | AMP + GTP ⇌ ADP + GDP | cytosol | 2.7.4.3 | 645463.20.peg.104 | -
ADPRDP: ADPribose diphosphatase | ADPribose + H2O → AMP + 2 H+ + alpha-D-Ribose 5-phosphate | cytosol | 3.6.1.13 | 645463.20.peg.1134 or 645463.20.peg.1796 | -
CYTK1: cytidylate kinase (CMP) | ATP + CMP ⇌ ADP + CDP | cytosol | 2.7.4.14, 2.7.4.25 | 645463.20.peg.1850 | -
NDPK3: nucleoside-diphosphate kinase (ATP:CDP) | ATP + CDP ⇌ ADP + CTP | cytosol | 3.6.1.6 | - | -
RNTR3: ribonucleoside-triphosphate reductase (CTP) | CTP + Reduced thioredoxin → dCTP + H2O + Oxidized thioredoxin | cytosol | 1.17.4.2 | 645463.20.peg.123 | -
NDPK7: nucleoside-diphosphate kinase (ATP:dCDP) | ATP + dCDP ⇌ ADP + dCTP | cytosol | 2.7.4.6 | - | -
RNDR3: ribonucleoside-diphosphate reductase (CDP) | CDP + Reduced thioredoxin → dCDP + H2O + Oxidized thioredoxin | cytosol | 1.7.14.1 | 645463.20.peg.3033 and 645463.20.peg.3032 | -
CYTK2: cytidylate kinase (dCMP) | ATP + dCMP ⇌ ADP + dCDP | cytosol | 2.7.4.14 | 645463.20.peg.1850 | -
DGK1: deoxyguanylate kinase (dGMP:ATP) | ATP + dGMP ⇌ ADP + dGDP | cytosol | 1.14.99.25 | 645463.20.peg.2669 | -
NDPK5: Nucleoside-diphosphate kinase (ATP:dGDP) | ATP + dGDP ⇌ ADP + dGTP | cytosol | 2.7.4.6 | - | -
NDPK1: nucleoside-diphosphate kinase (ATP:GDP) | ATP + GDP ⇌ ADP + GTP | cytosol | 3.4.13.3 | - | -
NDPK2: nucleoside-diphosphate kinase (ATP:UDP) | ATP + UDP ⇌ ADP + UTP | cytosol | 3.6.1.6 | - | -
RNTR4: ribonucleoside-triphosphate reductase (UTP) | Reduced thioredoxin + UTP → dUTP + H2O + Oxidized thioredoxin | cytosol | 1.17.4.2 | 645463.20.peg.123 | -
DUTPDP: dUTP diphosphatase | dUTP + H2O → dUMP + H+ + Diphosphate | cytosol | 3.6.1.-, 3.6.1.23, 3.6.1.9 | 645463.20.peg.2479 | -
NTD1: 5'-nucleotidase (dUMP) | dUMP + H2O → Deoxyuridine + phosphate | cytosol | 3.1.3.5 | 645463.20.peg.2617 | -
DURIPP: deoxyuridine phosphorylase | Deoxyuridine + phosphate ⇌ 2-Deoxy-D-ribose 1-phosphate + uracil | cytosol | 2.4.2.1, 2.4.2.2, 2.4.2.3 | 645463.20.peg.1138 | -
PUNP2: purine-nucleoside phosphorylase (Deoxyadenosine) | 2-deoxyadenosine + phosphate ⇌ 2-Deoxy-D-ribose 1-phosphate + Adenine | cytosol | 3.4.2.1 | 645463.20.peg.1138 | -
PUNP4: purine-nucleoside phosphorylase (Deoxyguanosine) | Deoxyguanosine + phosphate ⇌ 2-Deoxy-D-ribose 1-phosphate + Guanine | cytosol | 3.4.2.1 | 645463.20.peg.1138 | -
PUNP6: purine-nucleoside phosphorylase (Deoxyinosine) | Deoxyinosine + phosphate ⇌ 2-Deoxy-D-ribose 1-phosphate + Hypoxanthine | cytosol | 3.4.2.1 | 645463.20.peg.1138 | -
TMDPP: thymidine phosphorylase | phosphate + Thymidine ⇌ 2-Deoxy-D-ribose 1-phosphate + Thymine | cytosol | 2.4.2.4 | 645463.20.peg.1139 | -
HXAND: hypoxanthine dehydrogenase | H2O + Hypoxanthine + NAD+ → H+ + NADH + Xanthine | cytosol | 1.17.1.4 | 645463.20.peg.2146 or 645463.20.peg.2173 or 645463.20.peg.2152 or 645463.20.peg.2159 or 645463.20.peg.3264 or 645463.20.peg.2160 or 645463.20.peg.2172 or 645463.20.peg.2153 or 645463.20.peg.3264 | -
PUNP7: purine-nucleoside phosphorylase (Xanthosine) | phosphate + xanthosine ⇌ alpha-D-Ribose 1-phosphate + Xanthine | cytosol | 3.4.2.1 | 645463.20.peg.1138 | -
PUNP1: purine-nucleoside phosphorylase (Adenosine) | Adenosine + phosphate ⇌ Adenine + alpha-D-Ribose 1-phosphate | cytosol | 3.4.2.1 | 645463.20.peg.1138 | -
ADD: adenine deaminase | Adenine + H2O + H+ → Hypoxanthine + Ammonium | cytosol | 3.5.4.2 | 645463.20.peg.1854 | -
HXPRT: hypoxanthine phosphoribosyltransferase (Hypoxanthine) | Hypoxanthine + 5-Phospho-alpha-D-ribose 1-diphosphate → IMP + Diphosphate | cytosol | 2.4.2.8 | 645463.20.peg.2774 or 645463.20.peg.3328 | -
NTD11: 5'-nucleotidase (IMP) | H2O + IMP → Inosine + phosphate | cytosol | 3.1.3.5 | 645463.20.peg.2617 | -
PUNP5: purine-nucleoside phosphorylase (Inosine) | Inosine + phosphate ⇌ Hypoxanthine + alpha-D-Ribose 1-phosphate | cytosol | 3.4.2.1 | 645463.20.peg.1138 | -
PUNP3: purine-nucleoside phosphorylase (Guanosine) | Guanosine + phosphate ⇌ Guanine + alpha-D-Ribose 1-phosphate | cytosol | 3.4.2.1 | 645463.20.peg.1138 | -
GUAD: guanine deaminase | Guanine + H2O + H+ → Ammonium + Xanthine | cytosol | 3.5.4.3 | 645463.20.peg.3268 or 645463.20.peg.2154 or 645463.20.peg.1680 | -
XPPT: xanthine phosphoribosyltransferase | 5-Phospho-alpha-D-ribose 1-diphosphate + Xanthine → Diphosphate + Xanthosine 5'-phosphate | cytosol | 2.4.2.22, 2.4.2.8 | 645463.20.peg.2774 or 645463.20.peg.3328 or 645463.20.peg.2396 | -
NTD10: 5'-nucleotidase (XMP) | H2O + Xanthosine 5'-phosphate → phosphate + xanthosine | cytosol | 3.1.3.5 | 645463.20.peg.2617 | -
GUAPRT: guanine phosphoribosyltransferase | Guanine + 5-Phospho-alpha-D-ribose 1-diphosphate → GMP + Diphosphate | cytosol | 2.4.2.8 | 645463.20.peg.2774 or 645463.20.peg.3328 | -
GK1: guanylate kinase (GMP:ATP) | ATP + GMP ⇌ ADP + GDP | cytosol | 2.7.4.8 | 645463.20.peg.2669 | -
NTD9: 5'-nucleotidase (GMP) | GMP + H2O → Guanosine + phosphate | cytosol | 3.1.3.5 | 645463.20.peg.2617 | -
ADPT: adenine phosphoribosyltransferase | Adenine + 5-Phospho-alpha-D-ribose 1-diphosphate → AMP + Diphosphate | cytosol | 2.4.2.7 | 645463.20.peg.2830 | -
UPPRT: uracil phosphoribosyltransferase | 5-Phospho-alpha-D-ribose 1-diphosphate + uracil → Diphosphate + UMP | cytosol | 2.4.2.9 | (645463.20.peg.3570 or 645463.20.peg.2676) and 645463.20.peg.2676 | -
NTD2: 5'-nucleotidase (UMP) | H2O + UMP → phosphate + Uridine | cytosol | 3.1.3.5 | 645463.20.peg.2617 | -
URIK1: uridine kinase (ATP:Uridine) | ATP + Uridine → ADP + H+ + UMP | cytosol | 2.7.1.48 | 645463.20.peg.521 | -
UMPK: UMP kinase | ATP + UMP ⇌ ADP + UDP | cytosol | 2.7.4.14, 2.7.4.22, 2.7.4.4 | 645463.20.peg.2216 | -
URIK2: uridine kinase (GTP:Uridine) | GTP + Uridine → GDP + H+ + UMP | cytosol | 2.7.1.48 | 645463.20.peg.521 | -
TMDS: thymidylate synthase | dUMP + 5,10-Methylenetetrahydrofolate → 7,8-Dihydrofolate + dTMP | cytosol | 2.1.1.45 | 645463.20.peg.59 | -
DTMPK: dTMP kinase | ATP + dTMP → ADP + dTDP | cytosol | 1.4.3.3 | 645463.20.peg.3642 or 645463.20.peg.1581 | -
NDPK4: nucleoside-diphosphate kinase (ATP:dTDP) | ATP + dTDP ⇌ ADP + dTTP | cytosol | 3.6.1.6 | - | -
NTD5: 5'-nucleotidase (dTMP) | dTMP + H2O → phosphate + Thymidine | cytosol | 3.1.3.5 | 645463.20.peg.2617 | -
NDPK6: Nucleoside-diphosphate kinase (ATP:dUDP) | ATP + dUDP ⇌ ADP + dUTP | cytosol | 2.7.4.6 | - | -
NNATr: nicotinate-nucleotide adenylyltransferase | ATP + H+ + Nicotinate D-ribonucleotide → Deamino-NAD+ + Diphosphate | cytosol | 2.7.7.18 | 645463.20.peg.2606 | -
NTD3: 5'-nucleotidase (dCMP) | dCMP + H2O → Deoxycytidine + phosphate | cytosol | 3.1.3.5 | 645463.20.peg.2617 | -
DCYTD: deoxycytidine deaminase | Deoxycytidine + H2O + H+ → Deoxyuridine + Ammonium | cytosol | 3.5.4.14 | 645463.20.peg.777 or 645463.20.peg.2518 | -
NTD4: 5'-nucleotidase (CMP) | CMP + H2O → Cytidine + phosphate | cytosol | 3.1.3.5 | 645463.20.peg.2617 | -
CYTD: cytidine deaminase | Cytidine + H2O + H+ → Ammonium + Uridine | cytosol | 3.5.4.5 | 645463.20.peg.777 or 645463.20.peg.2518 | -
CYTDK1: ATPcytidine 5-phosphotransferase | ATP + Cytidine → ADP + CMP + H+ | cytosol | 2.7.1.213, 2.7.1.48 | 645463.20.peg.521 | -
CYTDK2: cytidine kinase (GTP) | Cytidine + GTP → CMP + GDP + H+ | cytosol | 2.7.1.48 | 645463.20.peg.521 | -
NTD6: 5'-nucleotidase (dAMP) | dAMP(2-) + H2O → 2-deoxyadenosine + phosphate | cytosol | 3.1.3.5 | 645463.20.peg.2617 | -
DADA: Deoxyadenosine deaminase | 2-deoxyadenosine + H2O + H+ → Deoxyinosine + Ammonium | cytosol | 3.5.4.4 | 645463.20.peg.1773 | -
NTD7: 5'-nucleotidase (AMP) | AMP + H2O → Adenosine + phosphate | cytosol | 3.1.3.5 | 645463.20.peg.2617 | -
ADA: Adenosine deaminase | Adenosine + H2O + H+ → Inosine + Ammonium | cytosol | 3.5.4.4 | 645463.20.peg.1773 | -
NTD8: 5'-nucleotidase (dGMP) | dGMP + H2O → Deoxyguanosine + phosphate | cytosol | 3.1.3.5 | 645463.20.peg.2617 | -
RNDR1: ribonucleoside-diphosphate reductase (ADP) | ADP + Reduced thioredoxin → dADP + H2O + Oxidized thioredoxin | cytosol | 1.7.14.1 | 645463.20.peg.3033 and 645463.20.peg.3032 | -
NDPK8: Nucleoside-diphosphate kinase (ATP:dADP) | ATP + dADP ⇌ ADP + dATP | cytosol | 2.7.4.6 | - | -
RNDR2: ribonucleoside-diphosphate reductase (GDP) | GDP + Reduced thioredoxin → dGDP + H2O + Oxidized thioredoxin | cytosol | 1.7.14.1 | 645463.20.peg.3033 and 645463.20.peg.3032 | -
RNDR4: ribonucleoside-diphosphate reductase (UDP) | Reduced thioredoxin + UDP → dUDP + H2O + Oxidized thioredoxin | cytosol | 1.7.14.1 | 645463.20.peg.3033 and 645463.20.peg.3032 | -
RNTR1: ribonucleoside-triphosphate reductase (ATP) | ATP + Reduced thioredoxin → dATP + H2O + Oxidized thioredoxin | cytosol | 1.17.4.2 | 645463.20.peg.123 | -
RNTR2: ribonucleoside-triphosphate reductase (GTP) | GTP + Reduced thioredoxin → dGTP + H2O + Oxidized thioredoxin | cytosol | 1.17.4.2 | 645463.20.peg.123 | -